Sulfur cycle - Bacteroidetes bacterium
KEGG pathway bbau01320
Organism: Bacteroidetes bacterium (Prokaryotes > Bacteria > Bacteroidota > unclassified Bacteroidetes)
The steps and any description are KEGG's general ones. This genome's genes are matched to them by orthology.
Class: Pathway map

[Reactions]
Thiosulfate => Tetrathionate. 2 Thiosulfate + 2 Ferricytochrome c <=> Tetrathionate + 2 Ferrocytochrome c (R00029, EC 1.8.2.2). Catalysed by thiosulfate dehydrogenase: AEM51_05670.
Thiosulfate => Sulfate. Thiosulfate + 5 H2O + 8 Ferricytochrome c <=> 2 Sulfate + 8 Ferrocytochrome c + 10 H+ (R10151). Catalysed by S-sulfosulfanyl-L-cysteine sulfohydrolase: AEM51_05680.
